Cholesterol metabolism in Streptococcus sobrinus TCI 16
Subsystem of AGORA2 Streptococcus sobrinus TCI 16, a genome-scale metabolic model of Streptococcus sobrinus TCI 16, version 2.01. It holds 3 reactions and 2 genes.

1. Dimethylallyltranstransferase, EC 2.5.1.1
   Dimethylallyl diphosphate + Isopentenyl diphosphate -> Geranyl diphosphate + Diphosphate  (cytosol)
   Genes: IYY_RS0108515 and unknown genes
   Rhea 22411; KEGG R01658; MetaNetX MNXR97512

2. Geranyltranstransferase, EC 2.5.1.10
   Geranyl diphosphate + Isopentenyl diphosphate -> Farnesyl diphosphate + Diphosphate  (cytosol)
   Genes: unknown gene and IYY_RS0108515 and unknown genes
   Rhea 19364; KEGG R02003; MetaNetX MNXR99634

3. Farnesyltranstransferase (Trans, Trans, Cis-Geranylgeranyl Diphosphate-Generating), EC 2.5.1.-
   Farnesyl diphosphate + Isopentenyl diphosphate -> Diphosphate + trans,trans,cis-Geranylgeranyl diphosphate  (cytosol)
   Genes: IYY_RS0100880
   MetaNetX MNXR99666